Arginine biosynthesis - Acinetobacter baumannii AB030
KEGG pathway abau00220
Organism: Acinetobacter baumannii AB030 (Prokaryotes > Bacteria > other Gammaproteobacteria > Acinetobacter)
Projected from a reference pathway through KEGG orthologs, so not all of it need apply to this organism.
Class: Metabolism > Amino acid metabolism

Ornithine biosynthesis, glutamate => ornithine (module M00028, complete in this genome)
Step 1: L-Glutamate => N-Acetyl-L-glutamate. Acetyl-CoA + L-Glutamate <=> CoA + N-Acetyl-L-glutamate (R00259, EC 2.3.1.1). Catalysed by glutamate N-acetyltransferase / amino-acid N-acetyltransferase: argJ (IX87_17795); amino-acid N-acetyltransferase: IX87_14735.
Step 2: N-Acetyl-L-glutamate => N-Acetyl-L-glutamate 5-phosphate. ATP + N-Acetyl-L-glutamate <=> ADP + N-Acetyl-L-glutamate 5-phosphate (R02649, EC 2.7.2.8). Catalysed by acetylglutamate kinase: IX87_01715.
Step 3: N-Acetyl-L-glutamate 5-phosphate => N-Acetyl-L-glutamate 5-semialdehyde. N-Acetyl-L-glutamate 5-semialdehyde + Orthophosphate + NADP+ <=> N-Acetyl-L-glutamate 5-phosphate + NADPH + H+ (R03443, EC 1.2.1.38). Catalysed by N-acetyl-gamma-glutamyl-phosphate reductase: IX87_21020.
Step 4: N-Acetyl-L-glutamate 5-semialdehyde => N-Acetylornithine. N-Acetylornithine + 2-Oxoglutarate <=> N-Acetyl-L-glutamate 5-semialdehyde + L-Glutamate (R02283, EC 2.6.1.11). Catalysed by acetylornithine/N-succinyldiaminopimelate aminotransferase: IX87_21165.
Step 5: N-Acetylornithine <=> L-Ornithine. N-Acetylornithine + L-Glutamate <=> L-Ornithine + N-Acetyl-L-glutamate (R02282, EC 2.3.1.35). Catalysed by glutamate N-acetyltransferase / amino-acid N-acetyltransferase: argJ.

Arginine biosynthesis, ornithine => arginine (module M00844, complete in this genome)
Step 1: Carbamoyl phosphate + L-Ornithine => L-Citrulline. Carbamoyl phosphate + L-Ornithine <=> Orthophosphate + L-Citrulline (R01398, EC 2.1.3.3). Catalysed by ornithine carbamoyltransferase: IX87_21695.
Step 2: L-Citrulline + L-Aspartate => N-(L-Arginino)succinate. ATP + L-Citrulline + L-Aspartate <=> AMP + Diphosphate + N-(L-Arginino)succinate (R01954, EC 6.3.4.5). Catalysed by argininosuccinate synthase: IX87_05600.
Step 3: N-(L-Arginino)succinate => L-Arginine + Fumarate. N-(L-Arginino)succinate <=> Fumarate + L-Arginine (R01086, EC 4.3.2.1). Catalysed by argininosuccinate lyase: IX87_15845.

Ornithine-ammonia cycle (module M00978, partly present)
Step 1: Ammonia => L-Glutamine. ATP + L-Glutamate + Ammonia <=> ADP + Orthophosphate + L-Glutamine (R00253, EC 6.3.1.2). Catalysed by glutamine synthetase: glnA (IX87_08130).
Step 2: L-Glutamine => Carbamoyl phosphate. 2 ATP + L-Glutamine + HCO3- + H2O <=> 2 ADP + Orthophosphate + L-Glutamate + Carbamoyl phosphate (R00575, EC 6.3.5.5). Catalysed by carbamoyl-phosphate synthase large subunit: carB (IX87_09990); carbamoyl-phosphate synthase small subunit: IX87_09985.
Step 3: Carbamoyl phosphate => L-Citrulline. Reaction R01398 (IX87_21695), as in step 1 of module M00844.
Step 4: L-Citrulline => N-(L-Arginino)succinate. Reaction R01954 (IX87_05600), as in step 2 of module M00844.
Step 5: N-(L-Arginino)succinate => L-Arginine. Reaction R01086 (IX87_15845), as in step 3 of module M00844.
Step 6: L-Arginine => CO2 + Ammonia. Reaction R13308. No gene is listed for this step.

Further reactions
- L-Glutamate <=> Ammonia. L-Glutamate + NAD+ + H2O <=> 2-Oxoglutarate + Ammonia + NADH + H+ (R00243, EC 1.4.1.3). Catalysed by glutamate dehydrogenase (NAD(P)+): IX87_12430.
- L-Glutamate <=> Ammonia. L-Glutamate + NADP+ + H2O <=> 2-Oxoglutarate + Ammonia + NADPH + H+ (R00248, EC 1.4.1.3, 1.4.1.4). Catalysed by glutamate dehydrogenase (NAD(P)+): IX87_12430; glutamate dehydrogenase (NADP+): IX87_00365.
- L-Glutamine => Ammonia. L-Glutamine + H2O <=> L-Glutamate + Ammonia (R00256, EC 3.5.1.2, 3.5.1.38, 6.3.5.5). Catalysed by glutaminase: IX87_00725; carbamoyl-phosphate synthase large subunit: carB; carbamoyl-phosphate synthase small subunit: IX87_09985; glutamin-(asparagin-)ase: IX87_02900.
- Urea <=> Urea-1-carboxylate. ATP + Urea + HCO3- <=> ADP + Orthophosphate + Urea-1-carboxylate (R00774, EC 6.3.4.6). Catalysed by urea/guanidine carboxylase: IX87_04040.
- Urea-1-carboxylate => CO2. Urea-1-carboxylate + H2O <=> 2 CO2 + 2 Ammonia (R00005, EC 3.5.1.54). Catalysed by allophanate hydrolase: IX87_04005.
- Urea => Ammonia + HCO3-. Urea + 2 H2O <=> HCO3- + 2 Ammonia (R13420, EC 3.5.1.5). Catalysed by urease subunit alpha: ureC (IX87_00430); urease subunit beta: IX87_00440; urease subunit gamma: ureA (IX87_00445).
- 2-Oxoglutarate => L-Glutamate. L-Alanine + 2-Oxoglutarate <=> Pyruvate + L-Glutamate (R00258, EC 2.6.1.2). Catalysed by alanine-synthesizing transaminase: IX87_02890.
- 2-Oxoglutarate => L-Glutamate. L-Aspartate + 2-Oxoglutarate <=> Oxaloacetate + L-Glutamate (R00355, EC 2.6.1.1). Catalysed by aspartate aminotransferase: IX87_09215.

Modules complete in this genome
- Ornithine biosynthesis, glutamate => ornithine (M00028)
- Arginine biosynthesis, ornithine => arginine (M00844)
